One subsystem of output_orthofinder_from_CFT073 (PaulineGHG/aucomana), a genome-scale metabolic model of an organism or community that the file does not name: 15 reactions and 32 genes.

reaction | equation | compartment | EC | gene rule | PMID
Acetate kinase | ATP + acetate ⇌ ADP + acetyl phosphate | cytosol | - | (LF82_2233) or (LF82_0017) | -
Phosphate acetyltransferase | phosphate + acetyl-CoA ⇌ acetyl phosphate + CoA | cytosol | - | LF82_1763 | -
Alcohol dehydrogenase, propanol-preferring | ethanol + NAD+ ⇌ acetaldehyde + NADH + H+ | cytosol | - | (LF82_0737) or (LF82_3344) or (LF82_0036) | -
D-lactate dehydrogenase | (R)-lactate + NAD+ ⇌ pyruvate + NADH + H+ | cytosol | - | (LF82_1173) or (LF82_0496) | -
Putative conserved protein | formate + acetyl-CoA ⇌ pyruvate + CoA | cytosol | - | (LF82_1624) or (LF82_2650) | -
Formate hydrogenlyase | H+ + formate → CO2 + H2 | cytosol | - | (LF82_1065) or (LF82_1064) or (LF82_1066) or (LF82_1069) or (LF82_1068) or (LF82_1067) | -
Fumarate hydratase class II | (S)-malate ⇌ H2O + fumarate | cytosol | - | (LF82_0776) or (LF82_0777) or (LF82_0778) | -
Fumarate reductase 13 kDa hydrophobic protein | a menaquinol + fumarate ⇌ a menaquinone + succinate | cytosol | - | (LF82_0735) or (LF82_0733) or (LF82_0732) or (LF82_0734) | -
NAD-dependent malic enzyme | (S)-malate + NAD+ ⇌ oxaloacetate + NADH + H+ | cytosol | - | (LF82_1284) or (LF82_1254) | -
Citrate synthase | acetyl-CoA + H2O + oxaloacetate → citrate + CoA + H+ | cytosol | - | LF82_0875 | -
Aconitate hydratase 2 | citrate ⇌ cis-aconitate + H2O | cytosol | - | (LF82_0018) or (LF82_0019) | -
cis-aconitate hydratase | cis-aconitate + H2O ⇌ D-threo-isocitrate | cytosol | - | (LF82_0018) or (LF82_0019) | -
Isocitrate dehydrogenase (NADP) | D-threo-isocitrate + NADP+ ⇌ 2-oxoglutarate + CO2 + NADPH | cytosol | - | LF82_1086 | -
Phosphoenolpyruvate carboxylase | phosphoenolpyruvate + hydrogencarbonate → phosphate + oxaloacetate | cytosol | - | LF82_1696 | -
Pyruvate kinase I | H+ + phosphoenolpyruvate + ADP → pyruvate + ATP | cytosol | - | (LF82_1790) or (LF82_1789) | -

Genes: LF82_2233, LF82_0017, LF82_0018, LF82_0019, LF82_0737, LF82_3344, LF82_0036, LF82_0875, LF82_1173, LF82_0496, LF82_1065, LF82_1064, LF82_1066, LF82_1069, LF82_1068, LF82_1067, LF82_0776, LF82_0777, LF82_0778, LF82_1086, LF82_1284, LF82_1254, LF82_1696, LF82_1790, LF82_1789, LF82_1763, LF82_1624, LF82_2650, LF82_0735, LF82_0733, LF82_0732, LF82_0734

Subsystem: mixed acid fermentation